568814.3 (emmamglass/PATHGENN): Inositol phosphate metabolism
Organism: Streptococcus suis BM407
3 reactions and 2 genes.
The model file names no subsystems; reactions are grouped by the subsystem or pathway that their identifiers have in BiGG, VMH, KEGG or MetaCyc, so a group may be only a fragment of its pathway.
Identifiers like ssb:SSUBM407_0829 are KEGG genes, often of other species, which seem to stand in for this genome's matching genes.

reaction | equation | compartment | EC | gene rule | PMID
1D-myo-Inositol 1-phosphate phosphohydrolase | Inositol 1-phosphate + H2O => L-Inositol + Phosphate | cytosol | 3.1.3.25 | ssb:SSUBM407_0829 | -
1D-myo-Inositol 4-phosphate phosphohydrolase | Inositol 4-phosphate + H2O => Phosphate + L-Inositol | cytosol | 3.1.3.25 | ssb:SSUBM407_0829 | -
scyllo-inositol:NADP+ oxidoreductase | scyllo-Inositol + NADP <=> 2-Inosose + NADPH + H+ | cytosol | 1.1.1.-, 1.1.1.371 | liv:LIV_1702 | -